GCA_001729785.1 (dienerlab/2026_strain_course): starch biosynthesis
Organism: an organism or community that the file does not name
15 reactions and 10 genes.

1. ATP:alpha-D-glucose-1-phosphate adenylyltransferase (rxn00695_c0), EC 2.7.7.27
   ATP + Glucose-1-phosphate <=> PPi + ADPglucose  (cytosol)
   Genes: CP017183_1_4012

2. glycogen synthase (ADPGlc) (rxn08615_c0), EC 2.4.1.21
   ADPglucose + glycogen(n-1) => ADP + Glycogen  (cytosol)
   Genes: CP017183_1_4011

3. 1,4-alpha-glucan branching enzyme (rxn09399_c0), EC 2.4.1.18
   Amylose <=> Glycogen  (cytosol)
   Genes: CP017183_1_4014

4. alpha-D-Glucose 1-phosphate 1,6-phosphomutase (rxn00704_c0), EC 5.4.2.2
   Glucose-1-phosphate <=> D-glucose-6-phosphate  (cytosol)
   Genes: CP017183_1_1218 or CP017183_1_2792

5. D-glucose-6-phosphate aldose-ketose-isomerase (rxn00558_c0), EC 5.3.1.9
   D-glucose-6-phosphate <=> D-fructose-6-phosphate  (cytosol)
   Genes: CP017183_1_273 or CP017183_1_3494

6. beta-D-Glucose 6-phosphate ketol-isomerase (rxn02380_c0), EC 5.3.1.9
   beta-D-Glucose 6-phosphate <=> D-fructose-6-phosphate  (cytosol)
   Genes: CP017183_1_273 or CP017183_1_3494

7. alpha-D-Glucose 6-phosphate ketol-isomerase (rxn01977_c0), EC 5.3.1.9
   D-glucose-6-phosphate <=> beta-D-Glucose 6-phosphate  (cytosol)
   Genes: CP017183_1_273 or CP017183_1_3494

8. alpha-D-glucose 1,6-phosphomutase (rxn12204_c0), EC 5.4.2.2
   Glucose-1-phosphate <=> beta-D-Glucose 6-phosphate  (cytosol)
   Genes: CP017183_1_1218 or CP017183_1_2792

9. D-Ribose 1,5-phosphomutase (rxn00778_c0), EC 5.4.2.2
   Ribose 1-phosphate <=> ribose-5-phosphate  (cytosol)
   Genes: CP017183_1_1218 or CP017183_1_2792 or CP017183_1_615

10. alpha-D-Hexose 1-phosphate 1,6-phosphomutase (rxn02379_c0), EC 5.4.2.2
   alpha-D-Hexose 1-phosphate <=> alpha-D-Hexose 6-phosphate  (cytosol)
   Genes: CP017183_1_1218 or CP017183_1_2792

11. 1,4-alpha-glucan branching enzyme (glycogen -> bglycogen) (rxn08605_c0), EC 2.4.1.18
   branching glycogen => Glycogen  (cytosol)
   Genes: CP017183_1_4014

12. D-Ribose 1,5-phosphomutase (rxn15115_c0), EC 5.4.2.2
   Ribose 1-phosphate <=> alpha-D-Ribose 5-phosphate  (cytosol)
   Genes: CP017183_1_1218 or CP017183_1_2792 or CP017183_1_615

13. alpha-D-Glucose 6-phosphate ketol-isomerase (rxn15364_c0), EC 5.3.1.9
   6-O-phosphonato-alpha-D-glucopyranose <=> 6-O-phosphonato-beta-D-fructofuranose  (cytosol)
   Genes: CP017183_1_273 or CP017183_1_3494

14. rxn90051_c0, EC 2.4.1.21
   H2O + 4 ATP + 4 Glucose-1-phosphate => 4 PPi + 4 ADP + glycogen(n-1)  (cytosol)
   Genes: CP017183_1_4011

15. debranching enzyme, glycogen α-1,6-glucanohydrolase (rxn90123_c0), EC 3.2.1.68
   H2O + Glycogen => Maltose + Amylotriose  (extracellular space)
   Genes: CP017183_1_2181 or CP017183_1_4013

Genes: CP017183_1_273, CP017183_1_3494, CP017183_1_4012, CP017183_1_1218, CP017183_1_2792, CP017183_1_615, CP017183_1_4014, CP017183_1_4011, CP017183_1_2181, CP017183_1_4013